One subsystem of KBase model GCF_000316515.1, a genome-scale metabolic model of Cyanobium gracile PCC 6307: 4 reactions and 4 genes.
The model file names no subsystems; reactions are grouped by the subsystem or pathway that their identifiers have in BiGG, VMH, KEGG or MetaCyc, so a group may be only a fragment of its pathway.

1. Glycolate oxidase
   Glycolate + Ubiquinone-8 ⇌ Glyoxalate + Ubiquinol-8  (cytosol)
   Genes: CYAGR_RS10165 and CYAGR_RS10155 and CYAGR_RS05095

2. Glycolate oxidase
   Glycolate + Menaquinone 8 → Glyoxalate + Menaquinol 8  (cytosol)
   Genes: CYAGR_RS05095 and CYAGR_RS10165 and CYAGR_RS10155

3. Glycolate oxidase
   Glycolate + 2-Demethylmenaquinone 8 → Glyoxalate + 2-Demethylmenaquinol 8  (cytosol)
   Genes: CYAGR_RS05095 and CYAGR_RS10165 and CYAGR_RS10155

4. Amylomaltase (maltohexaose), EC 2.4.1.25
   Maltose + Maltohexaose ⇌ D-Glucose + Maltoheptaose  (cytosol)
   Genes: CYAGR_RS01075

Genes: CYAGR_RS10165, CYAGR_RS10155, CYAGR_RS05095, CYAGR_RS01075

Subsystem: Alternate Carbon Metabolism